Toluene degradation in Mycobacterium tuberculosis (strain CCDC5079)
Subsystem of Path2Models BMID000000142638, a genome-scale metabolic model of Mycobacterium tuberculosis (strain CCDC5079). It holds 2 reactions and 2 genes.
The model assigns no subsystems; reactions are grouped by the KEGG pathway of their KEGG reaction, so a group may be only a fragment of its pathway. Arrows are two-way because the pipeline did not curate directions.

reaction | equation | compartment | EC | gene rule | PMID
dienelactone hydrolase | H2O + 3-Chloro-2-methyldienelactone <=> H(+) + 3-chloro-2-methyl-maleylacetate | intracellular | 3.1.1.45 | CCDC5079_1903 or CCDC5079_2536 | -
dienelactone hydrolase | H2O + 2-chloro-5-methyl-dienelactone <=> H(+) + 2-chloro-5-methyl-maleylacetate | intracellular | 3.1.1.-, 3.1.1.45 | CCDC5079_1903 or CCDC5079_2536 | -

Genes: CCDC5079_1903, CCDC5079_2536